PROTEIN ASSEMBLY in an organism or community that the file does not name
Subsystem of reduced_model_S30 (LewisLabUCSD/iCHO3K), a genome-scale metabolic model of an organism or community that the file does not name. It holds 6 reactions and 19 genes.

1. Apo-Ai Protein Assembly
   17 l-argininium(1+) + 16 l-aspartate(1-) + 801 atp c10h12n5o13p3 + 5 l-asparagine + 1068 h2o + 19 l-glutamine + 30 l-glutamate(1-) + 23 l-alanine + 10 l-proline + 4 l-methionine + 6 l-histidine + 16 l-serine + 11 glycine + 12 l-threonine + 41 l-leucine + 22 l-lysinium(1+) + 8 l-phenylalanine + 5 l-tryptophan + 7 l-tyrosine + 15 l-valine -> 801 phosphate + 801 adp c10h12n5o10p2 + apoa1  (cytosol)
   Genes: Bmp1 or Apoa1

2. Acp Protein Assembly
   3 l-alanine + 3 glycine + l-asparagine + 348 h2o + 13 l-aspartate(1-) + 9 l-glutamate(1-) + l-argininium(1+) + 5 l-proline + 348 atp c10h12n5o13p3 + 3 l-glutamine + 3 l-serine + l-threonine + l-cysteine + 5 l-methionine + 3 l-phenylalanine + 4 l-tyrosine + 8 l-isoleucine + 10 l-leucine + 7 l-lysinium(1+) + 6 l-valine + l-histidine -> 261 adp c10h12n5o10p2 + 261 phosphate + 87 amp c10h12n5o7p + 87 diphosphate + mitoapo-acp  (mitochondrion)
   Genes: Ndufab1

3. T9 Protein Assembly
   27 l-argininium(1+) + 45 l-aspartate(1-) + 2792 atp c10h12n5o13p3 + 34 l-asparagine + 2792 h2o + 17 l-glutamine + 42 l-glutamate(1-) + 61 l-alanine + 32 l-proline + 10 l-methionine + 19 l-histidine + 41 l-serine + 52 glycine + 30 l-threonine + 40 l-cysteine + 15 l-isoleucine + 65 l-leucine + 58 l-lysinium(1+) + 28 l-phenylalanine + 8 l-tryptophan + 26 l-tyrosine + 48 l-valine -> 698 amp c10h12n5o7p + 698 diphosphate + 2094 phosphate + 2094 adp c10h12n5o10p2 + apotransferin  (cytosol)
   Genes: Tfrc

4. Glycogenin Protein Assembly
   12 l-argininium(1+) + 26 l-aspartate(1-) + 1400 atp c10h12n5o13p3 + 12 l-asparagine + 1400 h2o + 14 l-glutamine + 15 l-glutamate(1-) + 22 l-alanine + 15 l-proline + 8 l-methionine + 9 l-histidine + 31 l-serine + 18 glycine + 25 l-threonine + 6 l-cysteine + 12 l-isoleucine + 39 l-leucine + 18 l-lysinium(1+) + 20 l-phenylalanine + 7 l-tryptophan + 13 l-tyrosine + 28 l-valine -> 350 amp c10h12n5o7p + 350 diphosphate + 1050 phosphate + 1050 adp c10h12n5o10p2 + primed glycogenin (glycogenin-8[1,4-glc])  (cytosol)
   Genes: Gyg1

5. Lipid droplet formation
   0.0024 1-alkyl 2-acylglycerol 3-phosphocholine + 0.005 chsterol c + 0.19 Diacylglycerol + 0.0014 lysophosphatidylethanolamine + 0.0016 1-phosphatidyl-1d-myo-inositol(1-) + 0.0092 phosphatidylcholine + 0.0034 phosphatidylethanolamine + 0.0002 phosphatidylserine + 0.0004 sphingomyelin betaine + 0.34 cholesterol ester + 0.44 triacylglycerol-ld-pool + 0.0006 lysophosphatidylcholine + 0.005 r total 2 position + 0.0008 1-alkenyl 2-acylglycerol 3-phosphoethanolamine plasmalogen -> lipid-droplet  (cytosol)
   Genes: Plin3 or Fitm1 or Plin2 or Plin4 or Plin1 or Bscl2 or Cidea or Fitm2

6. Lipid droplet degradation
   lipid-droplet -> 0.0024 1-alkyl 2-acylglycerol 3-phosphocholine + 0.005 chsterol c + 0.19 Diacylglycerol + 0.0014 lysophosphatidylethanolamine + 0.0016 1-phosphatidyl-1d-myo-inositol(1-) + 0.0092 phosphatidylcholine + 0.0034 phosphatidylethanolamine + 0.0002 phosphatidylserine + 0.0004 sphingomyelin betaine + 0.34 cholesterol ester + 0.44 triacylglycerol-ld-pool + 0.0006 lysophosphatidylcholine + 0.005 r total 2 position + 0.0008 1-alkenyl 2-acylglycerol 3-phosphoethanolamine plasmalogen  (cytosol)
   Genes: Prkaca or Prkacb or Fabp4 or Ppp1ca or Ppp1cc or Ppp1cb

Genes: Bmp1, Apoa1, Plin3, Fitm1, Plin2, Plin4, Plin1, Bscl2, Cidea, Fitm2, Prkaca, Prkacb, Fabp4, Ppp1ca, Ppp1cc, Ppp1cb, Ndufab1, Tfrc, Gyg1